# Metabolic pathways - Sphingomonas sp. LK11 (part 6 of 7)
KEGG pathway splk01100
Organism: Sphingomonas sp. LK11 (Prokaryotes > Bacteria > Alphaproteobacteria > Sphingomonas)
The steps and any description are KEGG's general ones. This genome's genes are matched to them by orthology.

Further reactions:
* Tetrahydrofolate <=> 10-Formyltetrahydrofolate. L-Methionyl-tRNA + 10-Formyltetrahydrofolate <=> Tetrahydrofolate + N-Formylmethionyl-tRNA (R03940, EC 2.1.2.9). Catalysed by methionyl-tRNA formyltransferase: AV944_11515.
* Tetrahydrofolate <=> 5,10-Methenyltetrahydrofolate. 5'-Phosphoribosylglycinamide + 5,10-Methenyltetrahydrofolate + H2O <=> 5'-Phosphoribosyl-N-formylglycinamide + Tetrahydrofolate (R04326, EC 2.1.2.2). Catalysed by phosphoribosylglycinamide formyltransferase 1: AV944_11380.
* Folate <=> Tetrahydrofolate. Tetrahydrofolate + 2 NADP+ <=> Folate + 2 NADPH + 2 H+ (R00940, EC 1.5.1.3). Catalysed by dihydrofolate reductase: AV944_17005.
* Dihydrofolate <=> Folate. Dihydrofolate + NADP+ <=> Folate + NADPH + H+ (R02236, EC 1.5.1.3). Catalysed by dihydrofolate reductase: AV944_17005.
* Thiosulfate <=> Sulfite. Thiosulfate + Cyanide ion <=> Sulfite + Thiocyanate (R01931, EC 2.8.1.1). Catalysed by thiosulfate/3-mercaptopyruvate sulfurtransferase: AV944_16955.
* AMP <=> Adenine. AMP + H2O <=> Adenine + D-Ribose 5-phosphate (R00182, EC 3.2.2.4). Catalysed by AMP nucleosidase: AV944_12640.
* Adenosine <=> Adenine. Adenosine + Orthophosphate <=> Adenine + alpha-D-Ribose 1-phosphate (R01561, EC 2.4.2.1). Catalysed by purine-nucleoside/S-methyl-5'-thioadenosine phosphorylase / adenosine deaminase: AV944_03735.
* AMP <=> Adenine. AMP + Diphosphate <=> Adenine + 5-Phospho-alpha-D-ribose 1-diphosphate (R00190, EC 2.4.2.7). Catalysed by adenine phosphoribosyltransferase: AV944_15825.
* ATP <=> AMP. ATP + H2O <=> AMP + Diphosphate (R00087, EC 3.6.1.9). Catalysed by nucleoside triphosphate diphosphatase: mazG.
* 3',5'-Cyclic AMP <=> AMP. 3',5'-Cyclic AMP + H2O <=> AMP (R00191, EC 3.1.4.53). Catalysed by 3',5'-cyclic-AMP phosphodiesterase: AV944_04470.
* dATP <=> dADP. dATP + Pyruvate <=> dADP + Phosphoenolpyruvate (R01138, EC 2.7.1.40). Catalysed by pyruvate kinase: AV944_16185.
* dADP <=> dAMP. ATP + dAMP <=> ADP + dADP (R01547, EC 2.7.4.3). Catalysed by adenylate kinase: AV944_04985.
* dAMP <=> Deoxyadenosine. dAMP + H2O <=> Deoxyadenosine + Orthophosphate (R02088, EC 3.1.3.5). Catalysed by 5'/3'-nucleotidase: AV944_12465.
* Sulfite <=> Sulfate. Sulfite + Oxygen + H2O <=> Sulfate + Hydrogen peroxide (R00533, EC 1.8.3.1). Catalysed by sulfite oxidase: AV944_17580.
* Methanesulfonic acid <=> Sulfite. Methanesulfonic acid + Reduced FMN + Oxygen <=> FMN + Sulfite + H2O + Formaldehyde (R10206, EC 1.14.14.34, 1.14.14.5). Catalysed by FMN reductase: AV944_00085.
* L-Methionine <=> Methanethiol. L-Methionine + H2O <=> Methanethiol + Ammonia + 2-Oxobutanoate (R00654, EC 4.4.1.11). Catalysed by methionine-gamma-lyase: AV944_03730, AV944_17065.
* L-Methionine <=> L-Methionine S-oxide. L-Methionine + Thioredoxin disulfide + H2O <=> L-Methionine S-oxide + Thioredoxin (R02025, EC 1.8.4.14). Catalysed by L-methionine (R)-S-oxide reductase: AV944_13895.
* Cob(I)yrinate a,c diamide <=> Adenosyl cobyrinate a,c diamide. Cob(I)yrinate a,c diamide + ATP <=> Adenosyl cobyrinate a,c diamide + Triphosphate (R05220, EC 2.5.1.17). Catalysed by cob(I)alamin adenosyltransferase: AV944_01340; cob(I)alamin adenosyltransferase: AV944_15435.
* 1-(5'-Phosphoribosyl)-5-amino-4-imidazolecarboxamide <=> 5-Amino-4-imidazolecarboxyamide. 1-(5'-Phosphoribosyl)-5-amino-4-imidazolecarboxamide + Diphosphate <=> 5-Amino-4-imidazolecarboxyamide + 5-Phospho-alpha-D-ribose 1-diphosphate (R04378, EC 2.4.2.7). Catalysed by adenine phosphoribosyltransferase: AV944_15825.
* Dimethylallyl diphosphate <=> tRNA containing 6-isopentenyladenosine. Dimethylallyl diphosphate + tRNA adenine <=> Diphosphate + tRNA containing 6-isopentenyladenosine (R01122, EC 2.5.1.75). Catalysed by tRNA dimethylallyltransferase: AV944_14180.
* 3-Methyl-2-oxobutanoic acid <=> L-Valine. L-Valine + H2O + NAD+ <=> 3-Methyl-2-oxobutanoic acid + Ammonia + NADH + H+ (R01434, EC 1.4.1.9). Catalysed by leucine dehydrogenase: AV944_05985, AV944_16480.
* 3-Methyl-2-oxobutanoic acid <=> [Dihydrolipoyllysine-residue (2-methylpropanoyl)transferase] S-(2-methylpropanoyl)dihydrolipoyllysine. 3-Methyl-2-oxobutanoic acid + Enzyme N6-(lipoyl)lysine <=> [Dihydrolipoyllysine-residue (2-methylpropanoyl)transferase] S-(2-methylpropanoyl)dihydrolipoyllysine + CO2 (R01701, EC 1.2.4.4). Catalysed by 2-oxoisovalerate dehydrogenase E1 component subunit alpha: AV944_00685; 2-oxoisovalerate dehydrogenase E1 component subunit beta: AV944_00680.
* 2-Oxobutanoate <=> 2-(alpha-Hydroxypropyl)thiamine diphosphate. 2-Oxobutanoate + Thiamin diphosphate <=> 2-(alpha-Hydroxypropyl)thiamine diphosphate + CO2 (R10996, EC 1.2.4.4). Catalysed by 2-oxoisovalerate dehydrogenase E1 component subunit alpha: AV944_00685; 2-oxoisovalerate dehydrogenase E1 component subunit beta: AV944_00680.
* 2-(alpha-Hydroxypropyl)thiamine diphosphate <=> Enzyme N6-(S-propyldihydrolipoyl)lysine. 2-(alpha-Hydroxypropyl)thiamine diphosphate + Enzyme N6-(lipoyl)lysine <=> Enzyme N6-(S-propyldihydrolipoyl)lysine + Thiamin diphosphate (R10997, EC 1.2.4.4). Catalysed by 2-oxoisovalerate dehydrogenase E1 component subunit alpha: AV944_00685; 2-oxoisovalerate dehydrogenase E1 component subunit beta: AV944_00680.
* (S)-3-Methyl-2-oxopentanoic acid <=> L-Isoleucine. L-Isoleucine + NAD+ + H2O <=> (S)-3-Methyl-2-oxopentanoic acid + Ammonia + NADH + H+ (R02196, EC 1.4.1.9). Catalysed by leucine dehydrogenase: AV944_05985, AV944_16480.
* (S)-3-Methyl-2-oxopentanoic acid <=> [Dihydrolipoyllysine-residue (2-methylpropanoyl)transferase] S-(2-methylbutanoyl)dihydrolipoyllysine. (S)-3-Methyl-2-oxopentanoic acid + Enzyme N6-(lipoyl)lysine <=> [Dihydrolipoyllysine-residue (2-methylpropanoyl)transferase] S-(2-methylbutanoyl)dihydrolipoyllysine + CO2 (R04225, EC 1.2.4.4). Catalysed by 2-oxoisovalerate dehydrogenase E1 component subunit alpha: AV944_00685; 2-oxoisovalerate dehydrogenase E1 component subunit beta: AV944_00680.
* (S)-2-Methylbutanoyl-CoA <=> [Dihydrolipoyllysine-residue (2-methylpropanoyl)transferase] S-(2-methylbutanoyl)dihydrolipoyllysine. (S)-2-Methylbutanoyl-CoA + Enzyme N6-(dihydrolipoyl)lysine <=> CoA + [Dihydrolipoyllysine-residue (2-methylpropanoyl)transferase] S-(2-methylbutanoyl)dihydrolipoyllysine (R03174, EC 2.3.1.168). Catalysed by 2-oxoisovalerate dehydrogenase E2 component (dihydrolipoyl transacylase): AV944_00675.
* alpha-D-Glucose <=> D-Fructose (R00878, EC 5.3.1.5). Catalysed by xylose isomerase: AV944_11890.
* D-Fructose <=> D-Fructose 6-phosphate. ATP + D-Fructose <=> ADP + D-Fructose 6-phosphate (R00760, EC 2.7.1.4). Catalysed by fructokinase: AV944_05145.
* D-Fructose 1-phosphate <=> Glycerone phosphate. D-Fructose 1-phosphate <=> Glycerone phosphate + D-Glyceraldehyde (R02568, EC 4.1.2.13). Catalysed by fructose-bisphosphate aldolase, class I: AV944_12970.
* D-Mannose <=> D-Mannose 6-phosphate. Protein N(pi)-phospho-L-histidine + D-Mannose <=> Protein histidine + D-Mannose 6-phosphate (R02630, EC 2.7.1.191). Catalysed by mannose PTS system EIIA component: AV944_11470.
* alpha-D-Glucose <=> beta-D-Glucose (R01602, EC 5.1.3.3). Catalysed by aldose 1-epimerase: AV944_00275.
* beta-D-Glucose <=> beta-D-Glucose 6-phosphate. ATP + beta-D-Glucose <=> ADP + beta-D-Glucose 6-phosphate (R01600, EC 2.7.1.2). Catalysed by glucokinase: AV944_12245.
* CTP <=> CMP. CTP + H2O <=> CMP + Diphosphate (R00515, EC 3.6.1.9, 3.6.1.-). Catalysed by nucleoside triphosphate diphosphatase: mazG; nucleoside triphosphate pyrophosphatase: AV944_02335, AV944_05195.
* CMP <=> Cytidine. CMP + H2O <=> Cytidine + Orthophosphate (R00511, EC 3.1.3.5). Catalysed by 5'/3'-nucleotidase: AV944_12465.
* Cytidine <=> Uridine. Cytidine + H2O <=> Uridine + Ammonia (R01878, EC 3.5.4.5). Catalysed by cytidine deaminase: AV944_05540.
* CDP <=> CMP. ATP + CMP <=> ADP + CDP (R00512, EC 2.7.4.25). Catalysed by CMP/dCMP kinase: AV944_07605.
* dCTP <=> dUTP. dCTP + H2O <=> dUTP + Ammonia (R02325, EC 3.5.4.13). Catalysed by dCTP deaminase: dcd (AV944_05530).
* dUDP <=> dUMP. ATP + dUMP <=> ADP + dUDP (R02098, EC 2.7.4.9). Catalysed by dTMP kinase: AV944_00080.
* L-Serine <=> Dehydroalanine. L-Serine <=> Dehydroalanine + H2O (R00590, EC 4.3.1.17). Catalysed by L-serine dehydratase: AV944_08255.
* L-Serine <=> 5,10-Methylenetetrahydromethanopterin. L-Serine + 5,6,7,8-Tetrahydromethanopterin <=> 5,10-Methylenetetrahydromethanopterin + Glycine + H2O (R09099, EC 2.1.2.1). Catalysed by glycine hydroxymethyltransferase: glyA.
* N-Acetyl-D-glucosamine <=> N-Acetyl-alpha-D-glucosamine 1-phosphate. N-Acetyl-D-glucosamine + ATP <=> N-Acetyl-alpha-D-glucosamine 1-phosphate + ADP (R08968, EC 2.7.1.162, 2.7.1.-). Catalysed by N-acetylmuramate 1-kinase: AV944_12605.
* Chitobiose <=> N-Acetyl-D-glucosamine. Chitobiose + H2O <=> 2 N-Acetyl-D-glucosamine (R00022, EC 3.2.1.52). Catalysed by beta-N-acetylhexosaminidase: AV944_14375; hexosaminidase: AV944_14975.
* Heme <=> Heme O. Heme + H2O + trans,trans-Farnesyl diphosphate <=> Heme O + Diphosphate (R07411, EC 2.5.1.141). Catalysed by heme o synthase: AV944_02800.
* Heme O <=> Heme A. Heme O + H2O + 2 Acceptor <=> Heme A + 2 Reduced acceptor (R07412, EC 1.17.99.9). Catalysed by heme a synthase: AV944_08935.
* L-Proline <=> Hydroxyproline. L-Proline + 2-Oxoglutarate + Oxygen <=> Hydroxyproline + Succinate + CO2 (R01252, EC 1.14.11.2). Catalysed by prolyl 4-hydroxylase: AV944_05915, AV944_07360.
* Hydroxyproline <=> L-1-Pyrroline-3-hydroxy-5-carboxylate. Hydroxyproline + NAD+ <=> L-1-Pyrroline-3-hydroxy-5-carboxylate + NADH + H+ (R03291, EC 1.5.1.2). Catalysed by pyrroline-5-carboxylate reductase: AV944_08400.
* Hydroxyproline <=> L-1-Pyrroline-3-hydroxy-5-carboxylate. Hydroxyproline + NADP+ <=> L-1-Pyrroline-3-hydroxy-5-carboxylate + NADPH + H+ (R03293, EC 1.5.1.2). Catalysed by pyrroline-5-carboxylate reductase: AV944_08400.
* alpha-D-Ribose 1-phosphate <=> D-Ribose 5-phosphate (R01057, EC 5.4.2.2). Catalysed by phosphoglucomutase: AV944_17260.
* UMP <=> UTP. UTP + H2O <=> UMP + Diphosphate (R00662, EC 3.6.1.9, 3.6.1.-). Catalysed by nucleoside triphosphate diphosphatase: mazG; nucleoside triphosphate pyrophosphatase: AV944_02335, AV944_05195.
* UMP <=> Uridine. UMP + H2O <=> Uridine + Orthophosphate (R00963, EC 3.1.3.5). Catalysed by 5'/3'-nucleotidase: AV944_12465.
* Riboflavin <=> FMN. FMN + H2O <=> Riboflavin + Orthophosphate (R00548, EC 3.1.3.2). Catalysed by 4-phytase / acid phosphatase: AV944_00945, AV944_08690; acid phosphatase (class A): AV944_05140, AV944_07995.
* Thiamin diphosphate <=> Thiamin triphosphate. Thiamin diphosphate + ADP <=> Thiamin triphosphate + AMP (R11319, EC 2.7.4.3). Catalysed by adenylate kinase: AV944_04985.
* 1-Phosphatidyl-D-myo-inositol <=> Inositol 1-phosphate. 1-Phosphatidyl-D-myo-inositol + H2O <=> Inositol 1-phosphate + 1,2-Diacyl-sn-glycerol (R03332, EC 3.1.4.3). Catalysed by phospholipase C: AV944_06995.
* Inositol 1-phosphate <=> myo-Inositol. Inositol 1-phosphate + H2O <=> myo-Inositol + Orthophosphate (R01185, EC 3.1.3.25). Catalysed by myo-inositol-1(or 4)-monophosphatase: AV944_12950, AV944_16040.
* Triacylated phosphatidyl-myo-inositol dimannoside <=> Triacylated phosphatidyl-myo-inositol trimannoside. GDP-D-mannose + Triacylated phosphatidyl-myo-inositol dimannoside <=> GDP + Triacylated phosphatidyl-myo-inositol trimannoside (R11994, EC 2.4.1.-). Catalysed by alpha-1,6-mannosyltransferase: AV944_02870.
* Menaquinone <=> Menaquinol. Menaquinone + H+ + NADH <=> Menaquinol + NAD+ (R02964, EC 1.6.5.2). Catalysed by NAD(P)H dehydrogenase (quinone): AV944_08585; NAD(P)H dehydrogenase (quinone): AV944_14710.
* 2-Polyprenyl-6-methoxyphenol <=> 2-Polyprenyl-6-methoxy-1,4-benzoquinone. 2-Polyprenyl-6-methoxyphenol + Oxygen <=> 2-Polyprenyl-6-methoxy-1,4-benzoquinone + H2O (R08773, EC 1.14.13.-). Catalysed by 2-octaprenyl-6-methoxyphenol hydroxylase: AV944_02115.
* 2-Polyprenyl-6-methoxy-1,4-benzoquinone <=> 2-Polyprenyl-3-methyl-6-methoxy-1,4-benzoquinone. 2-Polyprenyl-6-methoxy-1,4-benzoquinone + S-Adenosyl-L-methionine <=> 2-Polyprenyl-3-methyl-6-methoxy-1,4-benzoquinone + S-Adenosyl-L-homocysteine (R08774). Catalysed by demethylmenaquinone methyltransferase / 2-methoxy-6-polyprenyl-1,4-benzoquinol methylase: ubiE.
* 2-Polyprenyl-3-methyl-6-methoxy-1,4-benzoquinone <=> 2-Polyprenyl-3-methyl-5-hydroxy-6-methoxy-1,4-benzoquinone. 2-Polyprenyl-3-methyl-6-methoxy-1,4-benzoquinone + Reduced acceptor + Oxygen <=> 2-Polyprenyl-3-methyl-5-hydroxy-6-methoxy-1,4-benzoquinone + Acceptor + H2O (R08775, EC 1.14.13.-). Catalysed by 3-demethoxyubiquinol 3-hydroxylase: AV944_16470.
* Links Ubiquinol and Ubiquinone. 2 Ubiquinol + Oxygen + 4 H+ <=> 2 Ubiquinone + 2 H2O + 4 H+ (R11325, EC 7.1.1.7). Catalysed by cytochrome bd ubiquinol oxidase subunit I: AV944_01510, AV944_09040; cytochrome bd ubiquinol oxidase subunit II: AV944_01515, AV944_09035.
* Links Ubiquinol and Ubiquinone. 2 Ubiquinol + Oxygen + 8 H+ <=> 2 Ubiquinone + 2 H2O + 8 H+ (R11335, EC 7.1.1.3). Catalysed by cytochrome o ubiquinol oxidase subunit II: AV944_10785, AV944_17285; cytochrome o ubiquinol oxidase subunit I: AV944_10790.
* meso-2,6-Diaminoheptanedioate <=> UDP-N-acetylmuramoyl-L-alanyl-gamma-D-glutamyl-meso-2,6-diaminopimelate. ATP + UDP-N-acetylmuramoyl-L-alanyl-D-glutamate + meso-2,6-Diaminoheptanedioate <=> ADP + Orthophosphate + UDP-N-acetylmuramoyl-L-alanyl-gamma-D-glutamyl-meso-2,6-diaminopimelate (R02788, EC 6.3.2.13). Catalysed by UDP-N-acetylmuramoyl-L-alanyl-D-glutamate--2,6-diaminopimelate ligase: AV944_14460.
* UDP-N-acetylmuramoyl-L-alanyl-gamma-D-glutamyl-meso-2,6-diaminopimelate <=> UDP-N-acetylmuramoyl-L-alanyl-D-glutamyl-6-carboxy-L-lysyl-D-alanyl-D-alanine. ATP + UDP-N-acetylmuramoyl-L-alanyl-gamma-D-glutamyl-meso-2,6-diaminopimelate + D-Alanyl-D-alanine <=> ADP + Orthophosphate + UDP-N-acetylmuramoyl-L-alanyl-D-glutamyl-6-carboxy-L-lysyl-D-alanyl-D-alanine (R04617, EC 6.3.2.10). Catalysed by UDP-N-acetylmuramoyl-tripeptide--D-alanyl-D-alanine ligase: AV944_14455.
* UDP-N-acetylmuramoyl-L-alanyl-D-glutamyl-6-carboxy-L-lysyl-D-alanyl-D-alanine <=> Undecaprenyl-diphospho-N-acetylmuramoyl-L-alanyl-D-glutamyl-meso-2,6-diaminopimeloyl-D-alanyl-D-alanine. UDP-N-acetylmuramoyl-L-alanyl-D-glutamyl-6-carboxy-L-lysyl-D-alanyl-D-alanine + di-trans,poly-cis-Undecaprenyl phosphate <=> UMP + Undecaprenyl-diphospho-N-acetylmuramoyl-L-alanyl-D-glutamyl-meso-2,6-diaminopimeloyl-D-alanyl-D-alanine (R05630, EC 2.7.8.13). Catalysed by phospho-N-acetylmuramoyl-pentapeptide-transferase: mraY (AV944_14450).
* Undecaprenyl-diphospho-N-acetylmuramoyl-L-alanyl-D-glutamyl-meso-2,6-diaminopimeloyl-D-alanyl-D-alanine <=> Undecaprenyl-diphospho-N-acetylmuramoyl-(N-acetylglucosamine)-L-alanyl-D-glutamyl-meso-2,6-diaminopimeloyl-D-alanyl-D-alanine. Undecaprenyl-diphospho-N-acetylmuramoyl-L-alanyl-D-glutamyl-meso-2,6-diaminopimeloyl-D-alanyl-D-alanine + UDP-N-acetyl-alpha-D-glucosamine <=> Undecaprenyl-diphospho-N-acetylmuramoyl-(N-acetylglucosamine)-L-alanyl-D-glutamyl-meso-2,6-diaminopimeloyl-D-alanyl-D-alanine + UDP (R05032, EC 2.4.1.227). Catalysed by UDP-N-acetylglucosamine--N-acetylmuramyl-(pentapeptide) pyrophosphoryl-undecaprenol N-acetylglucosamine transferase: AV944_14435.
* UDP-glucose <=> D-Glucose 1-phosphate. UDP-glucose + H2O <=> UMP + D-Glucose 1-phosphate (R00287, EC 3.6.1.9). Catalysed by nucleoside triphosphate diphosphatase: mazG.
* Sucrose <=> D-Glucose + D-Fructose. Sucrose + H2O <=> D-Fructose + D-Glucose (R00801, EC 3.2.1.20). Catalysed by alpha-glucosidase: AV944_08975, AV944_13090.
* D-Glucose <=> Sucrose. D-Glucose + Levan <=> Sucrose + Levan (R05140, EC 2.4.1.10). Catalysed by levansucrase: AV944_13330.
* alpha,alpha-Trehalose <=> D-Glucose. alpha,alpha-Trehalose + H2O <=> 2 D-Glucose (R00010, EC 3.2.1.28). Catalysed by alpha,alpha-trehalase: AV944_17395.
* UDP-glucose <=> alpha,alpha'-Trehalose 6-phosphate. UDP-glucose + alpha-D-Glucose 6-phosphate <=> UDP + alpha,alpha'-Trehalose 6-phosphate (R02737, EC 2.4.1.15). Catalysed by trehalose 6-phosphate synthase: AV944_17370.
* alpha,alpha'-Trehalose 6-phosphate <=> alpha,alpha-Trehalose. alpha,alpha'-Trehalose 6-phosphate + H2O <=> alpha,alpha-Trehalose + Orthophosphate (R02778, EC 3.1.3.12). Catalysed by trehalose 6-phosphate phosphatase: AV944_17360.
* Cellobiose <=> D-Glucose. Cellobiose + H2O <=> 2 D-Glucose (R00306, EC 3.2.1.21). Catalysed by beta-glucosidase: AV944_07190, AV944_10250, AV944_11910, AV944_13185; beta-glucosidase: AV944_06955.
* Cellulose <=> Cellodextrin. Cellulose + H2O <=> Cellulose + Cellodextrin (R11307, EC 3.2.1.4). Catalysed by endoglucanase: AV944_06960, AV944_08285.
* Cellodextrin <=> Cellobiose. Cellodextrin + (n-2) H2O <=> (n-2) D-Glucose + Cellobiose (R02887, EC 3.2.1.21). Catalysed by beta-glucosidase: AV944_07190, AV944_10250, AV944_11910, AV944_13185; beta-glucosidase: AV944_06955.
* Cellodextrin <=> Cellobiose (R11308, EC 3.2.1.4). Catalysed by endoglucanase: AV944_06960, AV944_08285.
* beta-D-Glucoside <=> D-Glucose. beta-D-Glucoside + H2O <=> D-Glucose + ROH (R03527, EC 3.2.1.21). Catalysed by beta-glucosidase: AV944_07190, AV944_10250, AV944_11910, AV944_13185; beta-glucosidase: AV944_06955.
* L-Lyxonate <=> 2-Dehydro-3-deoxy-L-arabinonate. L-Lyxonate <=> 2-Dehydro-3-deoxy-L-arabinonate + H2O (R12761, EC 4.2.1.176). Catalysed by L-lyxonate dehydratase: AV944_09450.
* O-Succinyl-L-homoserine <=> L-Homocysteine. O-Succinyl-L-homoserine + Hydrogen sulfide <=> L-Homocysteine + Succinate (R01288, EC 2.5.1.-). Catalysed by O-succinylhomoserine sulfhydrylase: AV944_15660.
* 3-Indoleacetonitrile <=> Indole-3-acetate. 3-Indoleacetonitrile + 2 H2O <=> Indole-3-acetate + Ammonia (R03093, EC 3.5.5.1). Catalysed by nitrilase: AV944_07755.
* 4-Hydroxybenzoyl-CoA <=> 4-Hydroxybenzoate. 4-Hydroxybenzoyl-CoA + H2O <=> 4-Hydroxybenzoate + CoA (R01301, EC 3.1.2.23). Catalysed by 4-hydroxybenzoyl-CoA thioesterase: AV944_07740.
* 3-Hydroxyanthranilate <=> Cinnavalininate. 2 3-Hydroxyanthranilate + 4 Oxygen <=> Cinnavalininate + 2 Superoxide + 2 Hydrogen peroxide + 2 H+ (R02670, EC 1.11.1.21, 1.11.1.6). Catalysed by catalase: AV944_09990, AV944_17575; catalase-peroxidase: AV944_02545, AV944_07940, AV944_09465.
* Nicotinate <=> Nicotinamide. Nicotinamide + H2O <=> Nicotinate + Ammonia (R01268, EC 3.5.1.19). Catalysed by nicotinamidase/pyrazinamidase: AV944_09515.
* Nicotinate D-ribonucleotide <=> Deamino-NAD+. Deamino-NAD+ + H2O <=> AMP + Nicotinate D-ribonucleotide (R03004, EC 3.6.1.22, 3.6.1.9). Catalysed by NAD+ diphosphatase: AV944_15910; nucleoside triphosphate diphosphatase: mazG.
* Nicotinate D-ribonucleotide <=> Nicotinate D-ribonucleoside. Nicotinate D-ribonucleotide + H2O <=> Nicotinate D-ribonucleoside + Orthophosphate (R03346, EC 3.1.3.5). Catalysed by 5'/3'-nucleotidase: AV944_12465.
* NAD+ <=> NADP+. ATP + NAD+ <=> ADP + NADP+ (R00104, EC 2.7.1.23). Catalysed by NAD+ kinase: ppnK (AV944_12520).
* NAD+ <=> Nicotinamide. NAD+ + Histone N6-acetyl-L-lysine + H2O <=> Nicotinamide + Histone-L-lysine + O-Acetyl-ADP-ribose + H+ (R10633, EC 2.3.1.286). Catalysed by NAD-dependent protein deacetylase/lipoamidase: AV944_16035.
* NAD+ <=> Nicotinamide. NAD+ + Protein N6-acetyl-L-lysine + H2O <=> Nicotinamide + Protein lysine + O-Acetyl-ADP-ribose + H+ (R10634, EC 2.3.1.286). Catalysed by NAD-dependent protein deacetylase/lipoamidase: AV944_16035.
* NAD+ <=> NADP+. NADPH + NAD+ + H+ <=> NADP+ + NADH + H+ (R13176, EC 7.1.1.1). Catalysed by proton-translocating NAD(P)+ transhydrogenase subunit alpha: AV944_01045, AV944_01055; proton-translocating NAD(P)+ transhydrogenase subunit beta: AV944_01040.
* dGDP <=> dGTP. dGTP + Pyruvate <=> dGDP + Phosphoenolpyruvate (R01858, EC 2.7.1.40). Catalysed by pyruvate kinase: AV944_16185.
* dGDP <=> dGMP. ATP + dGMP <=> ADP + dGDP (R02090, EC 2.7.4.8). Catalysed by guanylate kinase: AV944_15320.
* dCDP <=> dCMP. ATP + dCMP <=> ADP + dCDP (R01665, EC 2.7.4.25). Catalysed by CMP/dCMP kinase: AV944_07605.
* 4-Methyl-2-oxopentanoate <=> L-Leucine. L-Leucine + H2O + NAD+ <=> 4-Methyl-2-oxopentanoate + Ammonia + NADH + H+ (R01088, EC 1.4.1.9). Catalysed by leucine dehydrogenase: AV944_05985, AV944_16480.
* Links Enzyme N6-(lipoyl)lysine + 4-Methyl-2-oxopentanoate and [Dihydrolipoyllysine-residue (2-methylpropanoyl)transferase] S-(3-methylbutanoyl)dihydrolipoyllysine. 4-Methyl-2-oxopentanoate + Enzyme N6-(lipoyl)lysine <=> [Dihydrolipoyllysine-residue (2-methylpropanoyl)transferase] S-(3-methylbutanoyl)dihydrolipoyllysine + CO2 (R01702, EC 1.2.4.4). Catalysed by 2-oxoisovalerate dehydrogenase E1 component subunit alpha: AV944_00685; 2-oxoisovalerate dehydrogenase E1 component subunit beta: AV944_00680.
* L-Alanine <=> Pyruvate. L-Alanine + NAD+ + H2O <=> Pyruvate + Ammonia + NADH + H+ (R00396, EC 1.4.1.1). Catalysed by alanine dehydrogenase: AV944_14750.
* L-Alanine <=> D-Alanine (R00401, EC 5.1.1.1). Catalysed by alanine racemase: AV944_16595.
* Indole <=> L-Tryptophan. L-Serine + Indole <=> L-Tryptophan + H2O (R00674, EC 4.2.1.20). Catalysed by tryptophan synthase alpha chain: trpA; tryptophan synthase beta chain: AV944_10935.
* Pyridoxal phosphate <=> Pyridoxamine phosphate. Pyridoxamine phosphate + H2O + Oxygen <=> Pyridoxal phosphate + Ammonia + Hydrogen peroxide (R00277, EC 1.4.3.5). Catalysed by pyridoxamine 5'-phosphate oxidase: AV944_04700.
* D-Gluconic acid <=> D-Glucono-1,5-lactone. D-Glucono-1,5-lactone + H2O <=> D-Gluconic acid (R01519, EC 3.1.1.17). Catalysed by gluconolactonase: AV944_06325.
* D-Glucono-1,5-lactone <=> beta-D-Glucose. beta-D-Glucose + NAD+ <=> D-Glucono-1,5-lactone + NADH + H+ (R01520, EC 1.1.1.47). Catalysed by glucose 1-dehydrogenase: AV944_07070.
* D-Glucono-1,5-lactone <=> beta-D-Glucose. beta-D-Glucose + NADP+ <=> D-Glucono-1,5-lactone + NADPH + H+ (R01521, EC 1.1.1.47). Catalysed by glucose 1-dehydrogenase: AV944_07070.
* D-Gluconic acid <=> 6-Phospho-D-gluconate. ATP + D-Gluconic acid <=> ADP + 6-Phospho-D-gluconate (R01737, EC 2.7.1.12). Catalysed by gluconokinase: AV944_10165.
* O-Phospho-L-serine <=> L-Cysteine. O-Phospho-L-serine + Hydrogen sulfide <=> L-Cysteine + Orthophosphate (R07274, EC 2.5.1.47). Catalysed by cysteine synthase: AV944_06320, AV944_08775, AV944_10115, AV944_14490.
* Tryptamine <=> Indole-3-acetaldehyde. Tryptamine + H2O + Oxygen <=> Indole-3-acetaldehyde + Ammonia + Hydrogen peroxide (R02173, EC 1.4.3.4). Catalysed by monoamine oxidase: AV944_10030, AV944_13705.
* Thymidine <=> dTMP. ATP + Thymidine <=> ADP + dTMP (R01567, EC 2.7.1.21). Catalysed by thymidine kinase: AV944_03370.
* dTTP <=> dTMP. dTTP + H2O <=> dTMP + Diphosphate (R11323, EC 3.6.1.9, 3.6.1.-). Catalysed by nucleoside triphosphate diphosphatase: mazG; nucleoside triphosphate pyrophosphatase: AV944_02335, AV944_05195.
* Thymidine <=> dTMP. dTMP + H2O <=> Thymidine + Orthophosphate (R01569, EC 3.1.3.5). Catalysed by 5'/3'-nucleotidase: AV944_12465.
* 7,8-Diaminononanoate <=> 8-Amino-7-(carboxyamino)nonanoate. 7,8-Diaminononanoate + CO2 <=> 8-Amino-7-(carboxyamino)nonanoate (R12933, EC 6.3.3.3). Catalysed by dethiobiotin synthetase: AV944_02040.
* 3-Hydroxypimeloyl-CoA <=> 3-Oxopimeloyl-CoA. 3-Hydroxypimeloyl-CoA + NAD+ <=> 3-Oxopimeloyl-CoA + NADH + H+ (R05305, EC 1.1.1.35). Catalysed by 3-hydroxyacyl-CoA dehydrogenase: AV944_13370.
* 3-Oxopimeloyl-CoA <=> Glutaryl-CoA. 3-Oxopimeloyl-CoA + CoA <=> Glutaryl-CoA + Acetyl-CoA (R05586, EC 2.3.1.16). Catalysed by acetyl-CoA acyltransferase: AV944_13375.
* Biotin <=> Biotinyl-5'-AMP. ATP + Biotin <=> Diphosphate + Biotinyl-5'-AMP (R01074, EC 6.3.4.15). Catalysed by BirA family transcriptional regulator, biotin operon repressor / biotin---[acetyl-CoA-carboxylase] ligase: AV944_12875.
* Biotinyl-5'-AMP <=> Holo-[carboxylase]. Biotinyl-5'-AMP + Apo-[carboxylase] <=> AMP + Holo-[carboxylase] (R05145, EC 6.3.4.15). Catalysed by BirA family transcriptional regulator, biotin operon repressor / biotin---[acetyl-CoA-carboxylase] ligase: AV944_12875.
* HCO3- <=> CO2. HCO3- + H+ <=> CO2 + H2O (R10092, EC 4.2.1.1). Catalysed by carbonic anhydrase: AV944_11335, AV944_13640.
* Maltose <=> D-Glucose. Maltose + H2O <=> 2 D-Glucose (R00028, EC 3.2.1.20). Catalysed by alpha-glucosidase: AV944_08975, AV944_13090.
* Maltose <=> D-Glucose. Amylose + n D-Glucose <=> n Maltose (R05196, EC 2.4.1.25). Catalysed by 4-alpha-glucanotransferase: AV944_10740.
* Tetrahydrobiopterin <=> 4a-Hydroxytetrahydrobiopterin. L-Phenylalanine + Tetrahydrobiopterin + Oxygen <=> L-Tyrosine + 4a-Hydroxytetrahydrobiopterin (R07211, EC 1.14.16.1). Catalysed by phenylalanine-4-hydroxylase: AV944_16240.
* 4a-Hydroxytetrahydrobiopterin <=> Dihydrobiopterin. 4a-Hydroxytetrahydrobiopterin <=> Dihydrobiopterin + H2O (R04734, EC 4.2.1.96). Catalysed by 4a-hydroxytetrahydrobiopterin dehydratase: AV944_02745.
* Tetrahydrobiopterin <=> 7,8-Dihydrobiopterin. Tetrahydrobiopterin + NADP+ <=> 7,8-Dihydrobiopterin + NADPH + H+ (R11765, EC 1.5.1.3). Catalysed by dihydrofolate reductase: AV944_17005.
* Naringenin <=> Naringenin 7-O-beta-D-glucoside. Naringenin 7-O-beta-D-glucoside + H2O <=> Naringenin + beta-D-Glucose (R13081, EC 3.2.1.21). Catalysed by beta-glucosidase: AV944_07190, AV944_10250, AV944_11910, AV944_13185; beta-glucosidase: AV944_06955.
* Tyramine <=> 4-Hydroxyphenylacetaldehyde. Tyramine + H2O + Oxygen <=> 4-Hydroxyphenylacetaldehyde + Ammonia + Hydrogen peroxide (R02382, EC 1.4.3.4). Catalysed by monoamine oxidase: AV944_10030, AV944_13705.
* (S)-4-Hydroxymandelonitrile <=> Dhurrin. Dhurrin + H2O <=> (S)-4-Hydroxymandelonitrile + beta-D-Glucose (R10035, EC 3.2.1.21). Catalysed by beta-glucosidase: AV944_07190, AV944_10250, AV944_11910, AV944_13185; beta-glucosidase: AV944_06955.
* Reduced FMN <=> FMN. Reduced FMN + NADP+ <=> FMN + NADPH + H+ (R05706, EC 1.5.1.38). Catalysed by FMN reductase: AV944_00085.
* Reduced FMN <=> Dimethylbenzimidazole. Reduced FMN + Oxygen <=> Dimethylbenzimidazole + D-Erythrose 4-phosphate + H2O (R09083, EC 1.13.11.79). Catalysed by 5,6-dimethylbenzimidazole synthase: AV944_15005.
* S-(Hydroxymethyl)glutathione <=> S-Formylglutathione. S-(Hydroxymethyl)glutathione + NAD+ <=> S-Formylglutathione + NADH + H+ (R06983, EC 1.1.1.284). Catalysed by S-(hydroxymethyl)glutathione dehydrogenase / alcohol dehydrogenase: AV944_14260.
* S-Formylglutathione <=> Formate. S-Formylglutathione + H2O <=> Formate + Glutathione (R00527, EC 3.1.2.12). Catalysed by S-formylglutathione hydrolase: AV944_14240.
* (GalNAc)2 (GlcA)1 (S)2 <=> DWA-2. G12336 + H2O <=> DWA-2 + N-Acetylgalactosamine 4-sulfate (R07825, EC 3.2.1.35). Catalysed by hyaluronoglucosaminidase: AV944_14970.
* Molybdoenzyme molybdenum cofactor <=> Guanylyl molybdenum cofactor. Molybdoenzyme molybdenum cofactor + GTP <=> Guanylyl molybdenum cofactor + Diphosphate (R11581, EC 2.7.7.77). Catalysed by molybdenum cofactor guanylyltransferase: AV944_14590.
* Molybdoenzyme molybdenum cofactor <=> Cytidylyl molybdenum cofactor. Molybdoenzyme molybdenum cofactor + CTP <=> Cytidylyl molybdenum cofactor + Diphosphate (R11582, EC 2.7.7.76). Catalysed by molybdenum cofactor cytidylyltransferase: AV944_16285.
* Dopamine <=> 3,4-Dihydroxyphenylacetaldehyde. Dopamine + H2O + Oxygen <=> 3,4-Dihydroxyphenylacetaldehyde + Ammonia + Hydrogen peroxide (R04300, EC 1.4.3.4). Catalysed by monoamine oxidase: AV944_10030, AV944_13705.
* 3-Methoxytyramine <=> 3-Methoxy-4-hydroxyphenylacetaldehyde. 3-Methoxytyramine + H2O + Oxygen <=> 3-Methoxy-4-hydroxyphenylacetaldehyde + Hydrogen peroxide + Ammonia (R04890, EC 1.4.3.4). Catalysed by monoamine oxidase: AV944_10030, AV944_13705.
* Propanoate <=> Propanoyl-CoA. ATP + Propanoate + CoA <=> AMP + Diphosphate + Propanoyl-CoA (R00925, EC 6.2.1.1). Catalysed by acetyl-CoA synthetase: AV944_00810.
* myo-Inositol 4-phosphate <=> myo-Inositol. myo-Inositol 4-phosphate + H2O <=> myo-Inositol + Orthophosphate (R01186, EC 3.1.3.25). Catalysed by myo-inositol-1(or 4)-monophosphatase: AV944_12950, AV944_16040.
* 1D-myo-Inositol 3-phosphate <=> CDP-1L-myo-inositol. CTP + 1D-myo-Inositol 3-phosphate <=> Diphosphate + CDP-1L-myo-inositol (R09669, EC 2.7.7.74). Catalysed by 1L-myo-inositol 1-phosphate cytidylyltransferase: AV944_05835.
* Agmatine <=> N-Carbamoylputrescine. Agmatine + H2O <=> N-Carbamoylputrescine + Ammonia (R01416, EC 3.5.3.12). Catalysed by agmatine deiminase: AV944_04060.
* L-Noradrenaline <=> 3,4-Dihydroxymandelaldehyde. L-Noradrenaline + H2O + Oxygen <=> 3,4-Dihydroxymandelaldehyde + Ammonia + Hydrogen peroxide (R02532, EC 1.4.3.4). Catalysed by monoamine oxidase: AV944_10030, AV944_13705.
* 3,4-Dihydroxymandelaldehyde <=> L-Adrenaline. L-Adrenaline + H2O + Oxygen <=> 3,4-Dihydroxymandelaldehyde + Methylamine + Hydrogen peroxide (R02919, EC 1.4.3.4). Catalysed by monoamine oxidase: AV944_10030, AV944_13705.
* L-Metanephrine <=> 3-Methoxy-4-hydroxyphenylglycolaldehyde. L-Metanephrine + H2O + Oxygen <=> 3-Methoxy-4-hydroxyphenylglycolaldehyde + Hydrogen peroxide + Methylamine (R04894, EC 1.4.3.4). Catalysed by monoamine oxidase: AV944_10030, AV944_13705.
* 3,4-Dihydroxymandelaldehyde <=> 3,4-Dihydroxyphenylethyleneglycol. 3,4-Dihydroxyphenylethyleneglycol + NAD+ <=> 3,4-Dihydroxymandelaldehyde + NADH + H+ (R04880, EC 1.1.1.1). Catalysed by S-(hydroxymethyl)glutathione dehydrogenase / alcohol dehydrogenase: AV944_14260; alcohol dehydrogenase, propanol-preferring: AV944_01540.
* L-Normetanephrine <=> 3-Methoxy-4-hydroxyphenylglycolaldehyde. L-Normetanephrine + H2O + Oxygen <=> 3-Methoxy-4-hydroxyphenylglycolaldehyde + Ammonia + Hydrogen peroxide (R04893, EC 1.4.3.4). Catalysed by monoamine oxidase: AV944_10030, AV944_13705.
* L-Glutamate 5-semialdehyde <=> L-Glutamate. L-Glutamate 5-semialdehyde + NAD+ + H2O <=> L-Glutamate + NADH + H+ (R00245, EC 1.2.1.88). Catalysed by RHH-type transcriptional regulator, proline utilization regulon repressor / proline dehydrogenase / delta 1-pyrroline-5-carboxylate dehydrogenase: AV944_14950.
* D-Galactose <=> D-Galactono-1,4-lactone. D-Galactose + NAD+ <=> D-Galactono-1,4-lactone + NADH + H+ (R01094, EC 1.1.1.48). Catalysed by D-galactose 1-dehydrogenase: AV944_13915.
* D-Galactose <=> D-Galactono-1,4-lactone. D-Galactose + NADP+ <=> D-Galactono-1,4-lactone + NADPH + H+ (R01097, EC 1.1.1.48). Catalysed by D-galactose 1-dehydrogenase: AV944_13915.
* UDP-L-arabinose <=> UDP-L-arabinofuranose (R09009, EC 5.4.99.9). Catalysed by UDP-galactopyranose mutase: AV944_09930.
